One subsystem of LPL_RA11 (Devlin-Moyer/macaw), a genome-scale metabolic model of Lactiplantibacillus plantarum WCFS1: 3 reactions and 3 genes.

1. pyridoxal reductase;pyridoxine 4-dehydrogenase/pyridoxal reductase, EC 1.1.1.65
   NADP+ + pyridoxine <=> NADPH + H+ + pyridoxal  (system)
   Genes: lp_0137

2. HMP-P kinase;hydroxymethylpyrimidine phosphate (HMP-P) kinase;4-amino-2-methyl-5-hydroxymethylpyrimidine phosphate kinase;4-amino-2-methyl-5-phosphomethylpyrimidine kinase, EC 2.7.4.7
   4-amino-2-methyl-5-(phosphooxymethyl)pyrimidine + ATP => ADP + 4-amino-2-methyl-5-(diphosphomethyl)pyrimidine  (system)
   Genes: lp_0114

3. phosphoribosylpyrophosphate amidotransferase;amidophosphoribosyltransferase, EC 2.4.2.14
   5-phospho-beta-D-ribosylamine + L-glutamate + diphosphate <=> L-glutamine + 5-phospho-alpha-D-ribose 1-diphosphate + H2O  (system)
   Genes: lp_2723

Genes: lp_0137, lp_0114, lp_2723

Subsystem: 4-amino-2-methyl-5-diphosphomethylpyrimidine biosynthesis (yeast)